L-leucine biosynthesis in an organism or community that the file does not name
Subsystem of GCA_029023785.1 (dienerlab/2026_strain_course), a genome-scale metabolic model of an organism or community that the file does not name. It holds 3 reactions and 1 gene.

reaction | equation | compartment | EC | gene rule | PMID
L-Leucine:2-oxoglutarate aminotransferase | 2-Oxoglutarate + L-Leucine <=> L-Glutamate + 4MOP | cytosol | 2.6.1.42 | CP118955_1_1358 | -
L-Valine:2-oxoglutarate aminotransferase | 2-Oxoglutarate + L-Valine <=> L-Glutamate + 3-Methyl-2-oxobutanoate | cytosol | 2.6.1.42 | CP118955_1_1358 | -
L-Isoleucine:2-oxoglutarate aminotransferase | 2-Oxoglutarate + L-Isoleucine <=> L-Glutamate + 3MOP | cytosol | 2.6.1.42 | CP118955_1_1358 | -